TCA cycle in an organism or community that the file does not name
Subsystem of CP053697 (sDiegoMart/coralme), a genome-scale metabolic model of an organism or community that the file does not name. It holds 3 reactions and 5 genes.
The model file names no subsystems; reactions are grouped by the subsystem or pathway that their identifiers have in BiGG, VMH, KEGG or MetaCyc, so a group may be only a fragment of its pathway.

1. Pyruvate carboxylase (PC), EC 6.4.1.1
   ATP + Pyruvate + Bicarbonate -> ADP + Phosphate + H+ + Oxaloacetate  (cytosol)
   Genes: G_PA14_71740 and G_PA14_71720

2. Pyruvate dehydrogenase (dihydrolipoamide dehydrogenase) reversible (PDHcr), EC 1.8.1.-, 1.8.1.4
   Nicotinamide adenine dinucleotide + Dihydrolipoamide -> H+ + Nicotinamide adenine dinucleotide - reduced + Lipoamide  (cytosol)
   Genes: G_PA14_43970 or G_PA14_63850

3. Oxoglutarate dehydrogenase (lipoamide) (AKGDa), EC 1.2.4.2
   H+ + 2-Oxoglutarate + Lipoamide <-> CO2 + S Succinyldihydrolipoamide  (cytosol)
   Genes: G_PA14_44010